One subsystem of KBase model GCF_000311765.1, a genome-scale metabolic model of Gluconobacter oxydans H24: 3 reactions and 3 genes.
The model file names no subsystems; reactions are grouped by the subsystem or pathway that their identifiers have in BiGG, VMH, KEGG or MetaCyc, so a group may be only a fragment of its pathway.

1. D-Gluconate:NADP+ 5-oxidoreductase, EC 1.1.1.69
   NADP + GLCN ⇌ NADPH + H+ + 5-Dehydrogluconate  (cytosol)
   Genes: B932_RS13535 and B932_RS04095

2. L-Idonate:NADP oxidoreductase, EC 1.1.1.128, 1.1.1.264
   NADP + L-Idonate ⇌ NADPH + H+ + 5-Dehydrogluconate  (cytosol)
   Genes: B932_RS00835

3. L-Idonate:NAD oxidoreductase, EC 1.1.1.264, 1.1.1.366
   NAD + L-Idonate ⇌ NADH + H+ + 5-Dehydrogluconate  (cytosol)
   Genes: B932_RS00835

Genes: B932_RS13535, B932_RS04095, B932_RS00835

Subsystem: L-idonate degradation